Cardiolipin Biosynthesis CL(12:0/16:0/16:0/28:1(11Z)) (PW007171)

Organism: Saccharomyces cerevisiae S288C
Source: YMDB

Proteins
Probable 1-acyl-sn-glycerol-3-phosphate acyltransferase (SLC1, YDL052C, P33333); Glycerol-3-phosphate O-acyltransferase 1 (GPT1, YBL011W, P32784); Glycerol-3-phosphate O-acyltransferase 2 (GPT2, YKR067W, P36148); Lysophospholipid acyltransferase (ALE1, YOR175C, Q08548); CDP-diacylglycerol--glycerol-3-phosphate 3-phosphatidyltransferase (PGS1, YCL004W, P25578); Phosphatidate cytidylyltransferase (CDS1, YBR029C, P38221); Cardiolipin synthase (CRD1, YDL142C, Q07560); Lipase 5 (TGL5, YOR081C, Q12043); Lipase 4 (TGL4, YKR089C, P36165); Phosphatidylglycerophosphatase GEP4, mitochondrial (GEP4, YHR100C, P38812); Taz1p (N1NWI7); Cld1p (N1P9W4); Mitochondrial distribution and morphology protein 35 (MDM35, YKL053C-A, O60200); Mitochondrial distribution and morphology protein 10 (MDM10, YAL010C, P18409); Maintenance of mitochondrial morphology protein 1 (MMM1, YLL006W, P41800); Mitochondrial distribution and morphology protein 34 (MDM34, YGL219C, P53083); Phosphatidate cytidylyltransferase, mitochondrial (TAM41, YGR046W, P53230); Protein UPS1, mitochondrial (UPS1, YLR193C, Q05776); Lysophosphatidic acid:oleoyl-CoA acyltransferase 1 (LOA1, YPR139C, Q06508); Mitochondrial distribution and morphology protein 12 (MDM12, YOL009C, Q92328)

Metabolites
Coenzyme A; Glycerol 3-phosphate; Pyrophosphate; LPA(16:0/0:0); Cytidine triphosphate; Palmityl-CoA; Dihydroxyacetone phosphate; Cytidine monophosphate; NADPH; NADP; hexadec-2-enoyl-CoA; palmitoyl-CoA; hydron; water; phosphate; PA(12:0/16:0); PA(16:0/16:1(9Z)); CL(12:0/16:0/16:0/28:1(11Z)); 1-MLCL(0:0/12:0/16:0/16:0); 2-MLCL(12:0/16:0/16:0/0:0); CDP-DG(12:0/16:0); CDP-DG(16:0/28:1(11Z)); PGP(16:0/16:0); PG(16:0/16:0); Glycerone phosphate

Reactions of these enzymes among the pathway's metabolites
1. PA(12:0/16:0) + Hydrogen Ion + Cytidine triphosphate => Pyrophosphate + CDP-DG(12:0/16:0); enzyme: Phosphatidate cytidylyltransferase (CDS1), Phosphatidate cytidylyltransferase, mitochondrial (TAM41)
2. CDP-DG(12:0/16:0) + Glycerol 3-phosphate => PGP(16:0/16:0) + Hydrogen Ion + Cytidine monophosphate; enzyme: CDP-diacylglycerol--glycerol-3-phosphate 3-phosphatidyltransferase (PGS1)
3. PGP(16:0/16:0) + water => phosphate + PG(16:0/16:0); enzyme: Phosphatidylglycerophosphatase GEP4, mitochondrial (GEP4)
4. PG(16:0/16:0) + CDP-DG(16:0/28:1(11Z)) => Cytidine monophosphate + Hydrogen Ion + CL(12:0/16:0/16:0/28:1(11Z)); enzyme: Cardiolipin synthase (CRD1)
5. CL(12:0/16:0/16:0/28:1(11Z)) => 1-MLCL(0:0/12:0/16:0/16:0); enzyme: Cld1p (N1P9W4)
6. 2-MLCL(12:0/16:0/16:0/0:0) => CL(12:0/16:0/16:0/28:1(11Z)); enzyme: Taz1p (N1NWI7)